Propanoate metabolism in Saccharomyces cerevisiae S288C
Subsystem of Model Exported from COBRA Toolbox (hongzhonglu/yeast_GEM_multi_omics_analysis), a genome-scale metabolic model of Saccharomyces cerevisiae S288C. It holds 3 reactions and 2 genes.

- H2O + oxaloacetate + propionyl-CoA => 2-methylcitrate + CoA + H+ in the cytoplasm. 2-methylcitrate synthase, encoded by CIT3 [YPR001W].
- (2S,3R)-3-hydroxybutane-1,2,3-tricarboxylic acid => pyruvate + succinate in the cytoplasm. methylisocitrate lyase, encoded by ICL2 [YPR006C].
- dihydroxyacetone phosphate => methylglyoxal + phosphate in the cytoplasm. methylglyoxal synthase, no gene assigned.